One subsystem of E. coli pgi21h (JBEI/jqmm), a genome-scale metabolic model of Escherichia coli str. K-12 substr. MG1655: 7 reactions and 8 genes.

1. Isocitrate lyase, EC 4.1.3.1
   Isocitrate → Glyoxylate + Succinate  (cytosol)
   Genes: aceA

2. Malate synthase, EC 2.3.3.9
   Acetyl CoA + Glyoxylate + H2O → CoA + H + L Malate  (cytosol)
   Genes: aceB or glcB

3. Malic enzyme (NAD), EC 1.1.1.38, 1.1.1.39
   L Malate + NAD+ → CO2 + Nicotinamide adenine dinucleotide reduced + Pyruvate  (cytosol)
   Genes: maeA

4. Malic enzyme (NADP), EC 1.1.1.40
   L Malate + NADP+ → CO2 + Nicotinamide adenine dinucleotide phosphate reduced + Pyruvate  (cytosol)
   Genes: maeB

5. Inorganic diphosphatase, EC 3.6.1.1
   H2O + Diphosphate → H + 2 Phosphate  (cytosol)
   Genes: ppa

6. Phosphoenolpyruvate carboxylase, EC 4.1.1.31
   CO2 + H2O + Phosphoenolpyruvate → H + Oxaloacetate + Phosphate  (cytosol)
   Genes: ppc

7. Phosphoenolpyruvate carboxykinase, EC 4.1.1.49
   ATP + Oxaloacetate → ADP + CO2 + Phosphoenolpyruvate  (cytosol)
   Genes: pck

Subsystem: Anaplerotic reactions